V_cholerae_N16961 (behzadk/ParaGEM): Exchange and demand reactions
Organism: an organism or community that the file does not name
241 reactions.

Boundary reactions, extracellular space, both ways: D-Glucose; H2O; 1,4-alpha-D-glucan; 2',3'-Cyclic AMP; 2',3'-Cyclic CMP; 2',3'-Cyclic GMP; 2',3'-Cyclic UMP; H+; Bicarbonate; 2 Hydroxymethyl phenol; 2-Phosphoglycolate; 3,4-Dihydroxyphenylacetaldehyde; L-Leucine; 3'-AMP; 3'-cmp; 3'-GMP; 3 Hydroxyphenylacetic acid; L-alanine-D-glutamate-meso-2,6-diaminoheptanedioate; 3'-UMP; L-Alanine; Chloride; L-alanine-D-glutamate-meso-2,6-diaminoheptanedioate-D-alanine; L-Arabinose; 4-Aminobutanoate; Acetaldehyde; N-Acetyl-D-galactosamine 1-phosphate; N-Acetyl-D-glucosamine 1-phosphate; N-Acetyl-D-glucosamine; Acetate; Choline; N-Acetylmuramate; N-Acetylneuraminate; Phosphate; O-Acetyl-L-serine; Adenosine; Inosine; Ammonium; Adenine; Agmatine; L-Malate; D-Alanyl-D-alanine; L-Asparagine; L-Cysteine; D-Alanine; L-Glutamine; Glycine; L-Serine; L-Threonine; L-Arginine; Allantoin; AMP; Cys-Gly; Maltose; Maltotriose; N-Acetyl-D-glucosamine(anhydrous)N-Acetylmuramic acid; D Arabinose; Fe3+; Arbutin; L-Lysine; Ornithine; L-Ascorbate; L-Aspartate; L-Phenylalanine; Arsenite; Arsenate; Potassium; L-Proline; Cellobiose; Methanol; Butanol; Butyrate (n-C4:0); Calcium; 1,5-Diaminopentane; N,N'-diacetylchitobiose; Citrate; Magnesium; Mn2+; Co2+; Zinc; Succinate; Formate; Cold adapted KDO(2)-lipid (A); Oxalate; CMP; CO2; Cu2+; Hydrogen cyanide; O2; L-Glutamate; Cytidine; Deoxyadenosine; Deoxyinosine; DAMP; Decanoate (n-C10:0); DCMP; Deoxycytidine; Dodecanoate (n-C12:0); DGMP; Deoxyguanosine; Dihydroxyacetone; DIMP; D-Lactate; Dimethyl sulfide; Dimethyl sulfoxide; Dopamine; DTMP; DUMP; Deoxyuridine; Phosphoethanolamine KDO(2)-lipid (A); Hexadecanoate (n-C16:0); Hexadecenoate (n-C16:1); Octadecanoate (n-C18:0); Octadecenoate (n-C18:1); Tetradecanoate (n-C14:0); Ethanolamine; Ethanol; H2; Formaldehyde; Fe2+; Enterochelin; Fe-enterobactin; Formamide; Folate; D-Fructose; Fumarate; D-Glucose 1-phosphate; Sn-Glycero-3-phosphocholine; Sn-Glycero-3-phosphoethanolamine; Glycerophosphoglycerol; Sn-Glycero-3-phospho-1-inositol; Glycerophosphoserine; Alpha-D-Galactose 1-phosphate; D-Galactose; Beta D-Galactose; Galactitol; Reduced glutathione; D-Gluconate; D-Glucuronate 1-phosphate; D-Glucuronate; Glycerol 3-phosphate; D-Glyceraldehyde; Glycine betaine; Glycerol 2-phosphate; Glycolate; Glycerol; GMP; Guanosine; Hydrogen peroxide; Guanine; Hydrogen sulfide.
Boundary reactions, extracellular space, both ways: L-Histidine; L-Homoserine; 4-Hydroxyphenylacetate; Hydroquinone; Hypoxanthine; Hexanoate (n-C6:0); Taurine; L-Isoleucine; IMP; Indole; Myo-Inositol; KDO(2)-lipid IV(A); Lactose; L-alanine-D-glutamate; L-alanine-L-glutamate; KDO(2)-lipid (A); Lipoate; L-Lactate; Maltohexaose; Maltopentaose; Maltotetraose; D-Mannose; Melibiose; L-Methionine; D-Mannitol; Molybdate; Undecaprenyl-diphospho-N-acetylmuramoyl-(N-acetylglucosamine)-L-ala-D-glu-meso-2,6-diaminopimeloyl-D-ala-D-ala; Undecaprenyl diphosphate; Methanesulfonate; Nitrous oxide; Nicotinate; NMN; Nitrite; UMP; N Ribosylnicotinamide C11H15N2O5; Nitrate; Nitric oxide; Uridine; Oxaloacetate; Octanoate (n-C8:0); Phenylacetaldehyde; Phenylacetic acid; Propanal; Propionate (n-C3:0); Phenylpropanoate; L-Prolinylglycine; Putrescine; Pyruvate; Quinate; UDPglucose; Sulfate; L-Tryptophan; L-Tyrosine; L-Valine; Raffinose; Spermidine; Thiocyanate; UDPgalactose; Urea; D-Ribose; Salmochelin-S4-Fe-III; Salmochelin-S4; Salicin; Sulfite; Sulfur; Sucrose; D-tartrate; Tetrathionate; Thiamin; Thymidine; Trimethylamine; Trimethylamine N-oxide; Toluene; Trehalose; Thiosulfate; Tetradecenoate (n-C14:1); UDP-N-acetyl-D-glucosamine; Undecaprenyl phosphate; UDP-N-acetyl-D-galactosamine; UDP-D-glucuronate; Uracil; Xanthine; Xanthosine 5'-phosphate; Xanthosine.
Boundary reactions, cytosol, leaves the system: 2-Octaprenyl-6-hydroxyphenol; P-Cresol; 4-Hydroxy-benzyl alcohol; 5'-deoxyribose; Bis-molybdopterin guanine dinucleotide; 4-hydroxy-5-methyl-3(2H)-furanone; Lipoate (protein bound).